AGORA2 Staphylococcus aureus subsp aureus VRS10: genome-scale metabolic model of Staphylococcus aureus subsp aureus VRS10 (version 2.01)
AGORA2 reconstructs the metabolism of human-associated microbes: drafts from KBase/ModelSEED refined with the DEMETER pipeline (Heinken et al. 2023, PMID 36658342).

The model has 1390 reactions, 1158 metabolites and 829 genes. Metabolites by compartment: cytosol 999, extracellular space 159.

Subsystems (reactions, genes):
- Transport, extracellular: 183, 145
- Exchange/demand reaction: 176, 113
- Glycerophospholipid metabolism: 160, 22
- Fatty acid synthesis: 124, 11
- Cell wall biosynthesis: 74, 32
- Nucleotide interconversion: 67, 30
- Valine, leucine, and isoleucine metabolism: 33, 26
- Glycolysis/gluconeogenesis: 33, 33
- Ubiquinone and other terpenoid-quinone biosynthesis: 24, 12
- Arginine and proline metabolism: 24, 26
- Folate metabolism: 24, 18
- Pyrimidine synthesis: 23, 14
- Pyruvate metabolism: 22, 27
- Glycine, serine, alanine, and threonine metabolism: 22, 23
- Citric acid cycle: 21, 21
- Pentose phosphate pathway: 20, 19
- Methionine and cysteine metabolism: 19, 20
- Peptide metabolism: 18, 3
- Histidine metabolism: 17, 16
- Vitamin B2 metabolism: 14, 13
- Aminosugar metabolism: 13, 16
- Reactions with no subsystem: 13, 19
- Thiamine metabolism: 12, 9
- Vitamin B12 metabolism: 11, 3
- CoA synthesis: 11, 10
- Purine synthesis: 11, 12
- Phenylalanine metabolism: 11, 12
- Purine catabolism: 10, 9
- Heme synthesis: 10, 10
- Pyrimidine catabolism: 10, 4
- NAD metabolism: 10, 8
- Galactose metabolism: 9, 8
- Tryptophan metabolism: 9, 14
- Fatty acid oxidation: 9, 8
- Lysine metabolism: 8, 8
- Alanine and aspartate metabolism: 8, 9
- Terpenoid backbone biosynthesis: 8, 5
- Glutamate metabolism: 7, 8
- Glyoxylate and dicarboxylate metabolism: 7, 9
- Glutathione metabolism: 6, 4
- Urea cycle: 6, 8
- Cholesterol metabolism: 6, 5
- Fructose and mannose metabolism: 6, 6
- Propanoate metabolism: 5, 7
- Butanoate metabolism: 5, 5
- Squalene and cholesterol synthesis: 5, 5
- Starch and sucrose metabolism: 5, 3
- Unassigned: 5, 4
- Beta-alanine metabolism: 4, 3
- Drug metabolism: 4, 3
- Nucleotide salvage pathway: 4, 4
- Biotin metabolism: 4, 5
- Pentose and glucuronate interconversions: 3, 3
- Tetrahydrobiopterin metabolism: 3, 2
- Naphthalene degradation: 3, 1
- Inositol phosphate metabolism: 3, 1
- Tyrosine metabolism: 3, 5
- ROS detoxification: 3, 8
- Polycyclic aromatic hydrocarbon degradation: 2, 1
- Vitamin B6 metabolism: 2, 3
- Aminobenzoate degradation: 2, 2
- Methane metabolism: 2, 2
- Oxidative phosphorylation: 2, 5
- tRNA Charging: 2, 2
- Nitrogen metabolism: 2, 1
- Sulfur metabolism: 2, 4
- Benzoate degradation: 1, 1
- Miscellaneous: 1, 0
- Selenoamino acid metabolism: 1, 1
- Biosynthesis of siderophore group nonribosomal peptides: 1, 1
- Lipoate metabolism: 1, 2
- Others: 1, 1